# Cardiolipin Biosynthesis CL(12:0/13:0/16:0/22:0) (SMP0189543)

Organism: Homo sapiens
Category: Metabolite Pathway / Metabolic

## Summary
Cardiolipin (CL) is an important component of the inner mitochondrial membrane where it constitutes about 20% of the total lipid composition. It is essential for the optimal function of numerous enzymes that are involved in mitochondrial energy metabolism (Wikipedia). Cardiolipin biosynthesis occurs mainly in the mitochondria, but there also exists an alternative synthesis route for CDP-diacylglycerol that takes place in the endoplasmic reticulum. This second route may supplement this pathway. All membrane-localized enzymes are coloured dark green in the image. First, dihydroxyacetone phosphate (or glycerone phosphate) from glycolysis is used by the cytosolic enzyme glycerol-3-phosphate dehydrogenase [NAD(+)] to synthesize sn-glycerol 3-phosphate. Second, the mitochondrial outer membrane enzyme glycerol-3-phosphate acyltransferase esterifies an acyl-group to the sn-1 position of sn-glycerol 3-phosphate to form 1-acyl-sn-glycerol 3-phosphate (lysophosphatidic acid or LPA). Third, the enzyme 1-acyl-sn-glycerol-3-phosphate acyltransferase converts LPA into phosphatidic acid (PA or 1,2-diacyl-sn-glycerol 3-phosphate) by esterifying an acyl-group to the sn-2 position of the glycerol backbone. PA is then transferred to the inner mitochondrial membrane to continue cardiolipin synthesis. Fourth, magnesium-dependent phosphatidate cytidylyltransferase catalyzes the conversion of PA into CDP-diacylglycerol. Fifth, CDP-diacylglycerol--glycerol-3-phosphate 3-phosphatidyltransferase synthesizes phosphatidylglycerophosphate (PGP). Sixth, phosphatidylglycerophosphatase and protein-tyrosine phosphatase dephosphorylates PGP to form phosphatidylglycerol (PG). Last, cardiolipin synthase catalyzes the synthesis of cardiolipin by transferring a phosphatidyl group from a second CDP-diacylglycerol to PG. It requires a divalent metal cation cofactor.

## Reactions among these elements
1. Dihydroxyacetone phosphate + NADH => Glycerol 3-phosphate + NAD; catalyst: Glycerol-3-phosphate dehydrogenase [NAD(+)], cytoplasmic (GPD1)
2. Lauroyl-CoA + Glycerol 3-phosphate => Coenzyme A + LysoPA(12:0/0:0); catalyst: Glycerol-3-phosphate acyltransferase (GPAM), glycerol-3-phosphate acyltransferase

## Proteins
Glycerol-3-phosphate dehydrogenase [NAD(+)], cytoplasmic (GPD1, P21695); 1-Acyl-sn-glycerol-3-phosphate acyltransferase epsilon (AGPAT5, Q9NUQ2); Phosphatidate cytidylyltransferase 2 (CDS2, O95674); CDP-diacylglycerol--glycerol-3-phosphate 3-phosphatidyltransferase, mitochondrial (PGS1, Q32NB8); Phosphatidylglycerophosphatase and protein-tyrosine phosphatase 1 (PTPMT1, Q8WUK0); Cardiolipin synthase (CRLS1, Q9UJA2); Glycerol-3-phosphate acyltransferase

## Genes in the diagram
GPAM

## Metabolites
CDP-DG(16:0/22:0); Coenzyme A; Cytidine monophosphate; Cytidine triphosphate; Dihydroxyacetone phosphate; Glycerol 3-phosphate; Hydrogen Ion; Lauroyl-CoA; LysoPA(12:0/0:0); NAD; NADH; PG(16:0/16:0); Phosphate; Pyrophosphate; Tridecanoyl-CoA; Water

## References
PMID 16678169, PMID 21173190, PMID 22409430, PMID 18238778, PMID 24549054, PMID 7772607, PMID 14702039, PMID 17974005